One subsystem of Path2Models BMID000000141422, a genome-scale metabolic model of Acidovorax ebreus (strain TPSY): 45 reactions and 20 genes.
The model assigns no subsystems; reactions are grouped by the KEGG pathway of their KEGG reaction, so a group may be only a fragment of its pathway. Arrows are two-way because the pipeline did not curate directions.

1. R07765, EC 1.3.1.93
   H(+) + NADH(2-) + (2E)-Octadecenoyl-[acp] ⇌ Octadecanoyl-[acyl-carrier protein] + NAD(+)  (intracellular)
   Genes: Dtpsy_1919

2. Acyl-[acyl-carrier-protein],hydrogen-donor:oxygen oxidoreductase, EC 1.14.19.2
   Oleoyl-[acyl-carrier protein] + 2 H2O + an oxidized electron acceptor ⇌ Octadecanoyl-[acyl-carrier protein] + AH2 + dioxygen  (intracellular)
   Genes: Dtpsy_2724

3. Hexadecanoyl-[acyl-carrier protein]:malonyl-CoA C-acyltransferase(decarboxylating, oxoacyl- and enoyl-reducing), EC 1.3.1.9, 2.3.1.86
   H(+) + NADH(2-) + trans-Hexadec-2-enoyl-[acp] ⇌ NAD(+) + palmitoyl-[acyl-carrier protein]  (intracellular)
   Genes: Dtpsy_1919

4. R07762, EC 2.3.1.179, 2.3.1.199, 2.3.1.41
   CO(2) + 3-Oxostearoyl-[acp] + holo-[acyl-carrier protein] ⇌ carboxyacetyl-[acyl-carrier protein] + palmitoyl-[acyl-carrier protein]  (intracellular)
   Genes: Dtpsy_2629 or Dtpsy_0542

5. Hexadecanoyl-[acyl-carrier protein:malonyl-CoA C-acyltransferase(decarboxylating, oxoacyl- and enoyl-reducing and thioester-hydrolysing), EC 1.3.1.10, 2.3.1.85
   H(+) + trans-Hexadec-2-enoyl-[acp] + NADPH ⇌ NADP(+) + palmitoyl-[acyl-carrier protein]  (intracellular)
   Genes: Dtpsy_1919

6. R07763, EC 1.1.1.100
   H(+) + 3-Oxostearoyl-[acp] + NADPH ⇌ 3-Hydroxyoctadecanoyl-[acp] + NADP(+)  (intracellular)
   Genes: Dtpsy_2631 or Dtpsy_2744 or Dtpsy_3330

7. R07764, EC 4.2.1.134
   H2O + (2E)-Octadecenoyl-[acp] ⇌ 3-Hydroxyoctadecanoyl-[acp]  (intracellular)
   Genes: Dtpsy_1234

8. (3R)-3-Hydroxypalmitoyl-[acyl-carrier-protein]:NADP+ oxidoreductase, EC 1.1.1.100, 2.3.1.85, 2.3.1.86
   H(+) + 3-oxopalmitoyl-[acyl-carrier protein] + NADPH ⇌ (3R)-3-Hydroxypalmitoyl-[acyl-carrier protein] + NADP(+)  (intracellular)
   Genes: Dtpsy_2631 or Dtpsy_2744 or Dtpsy_3330

9. (3R)-3-Hydroxypalmitoyl-[acyl-carrier-protein] hydro-lyase, EC 2.3.1.85, 2.3.1.86, 4.2.1.59, 4.2.1.61
   H2O + trans-Hexadec-2-enoyl-[acp] ⇌ (3R)-3-Hydroxypalmitoyl-[acyl-carrier protein]  (intracellular)
   Genes: Dtpsy_0541 or Dtpsy_1234

10. (3R)-3-Hydroxytetradecanoyl-[acyl-carrier-protein]:NADP+ oxidoreductase, EC 1.1.1.100, 2.3.1.85, 2.3.1.86
   H(+) + 3-Oxotetradecanoyl-[acp] + NADPH ⇌ (3R)-3-Hydroxytetradecanoyl-[acyl-carrier protein] + NADP(+)  (intracellular)
   Genes: Dtpsy_2631 or Dtpsy_2744 or Dtpsy_3330

11. (3R)-3-Hydroxypalmitoyl-[acyl-carrier-protein] hydro-lyase, EC 2.3.1.85, 2.3.1.86, 4.2.1.59, 4.2.1.61
   H2O + trans-Tetradec-2-enoyl-[acp] ⇌ (3R)-3-Hydroxytetradecanoyl-[acyl-carrier protein]  (intracellular)
   Genes: Dtpsy_0541 or Dtpsy_1234

12. (3R)-3-Hydroxydodecanoyl-[acyl-carrier-protein]:NADP+ oxidoreductase, EC 1.1.1.100, 2.3.1.85, 2.3.1.86
   H(+) + 3-Oxododecanoyl-[acp] + NADPH ⇌ (R)-3-Hydroxydodecanoyl-[acp] + NADP(+)  (intracellular)
   Genes: Dtpsy_2631 or Dtpsy_2744 or Dtpsy_3330

13. (3R)-3-Hydroxybutanoyl-[acyl-carrier-protein] hydro-lyase, EC 2.3.1.85, 2.3.1.86, 4.2.1.58, 4.2.1.59, 4.2.1.60, 4.2.1.61
   H2O + trans-Dodec-2-enoyl-[acp] ⇌ (R)-3-Hydroxydodecanoyl-[acp]  (intracellular)
   Genes: Dtpsy_0541 or Dtpsy_1234

14. (3R)-3-Hydroxydecanoyl-[acyl-carrier-protein]:NADP+ oxidoreductase, EC 1.1.1.100, 2.3.1.85, 2.3.1.86
   H(+) + 3-Oxodecanoyl-[acp] + NADPH ⇌ (3R)-3-Hydroxydecanoyl-[acyl-carrier protein] + NADP(+)  (intracellular)
   Genes: Dtpsy_2631 or Dtpsy_2744 or Dtpsy_3330

15. (3R)-3-Hydroxybutanoyl-[acyl-carrier-protein] hydro-lyase, EC 2.3.1.85, 2.3.1.86, 4.2.1.58, 4.2.1.59, 4.2.1.60, 4.2.1.61
   H2O + trans-Dec-2-enoyl-[acp] ⇌ (3R)-3-Hydroxydecanoyl-[acyl-carrier protein]  (intracellular)
   Genes: Dtpsy_0541 or Dtpsy_1234

16. (3R)-3-Hydroxyoctanoyl-[acyl-carrier-protein]:NADP+ oxidoreductase, EC 1.1.1.100, 2.3.1.85, 2.3.1.86
   H(+) + 3-Oxooctanoyl-[acp] + NADPH ⇌ (3R)-3-Hydroxyoctanoyl-[acyl-carrier protein] + NADP(+)  (intracellular)
   Genes: Dtpsy_2631 or Dtpsy_2744 or Dtpsy_3330

17. (3R)-3-Hydroxybutanoyl-[acyl-carrier-protein] hydro-lyase, EC 2.3.1.85, 2.3.1.86, 4.2.1.58, 4.2.1.59, 4.2.1.61
   H2O + trans-Oct-2-enoyl-[acp] ⇌ (3R)-3-Hydroxyoctanoyl-[acyl-carrier protein]  (intracellular)
   Genes: Dtpsy_0541 or Dtpsy_1234

18. (3R)-3-Hydroxyhexanoyl-[acyl-carrier-protein]:NADP+ oxidoreductase, EC 1.1.1.100, 2.3.1.85, 2.3.1.86
   H(+) + 3-Oxohexanoyl-[acp] + NADPH ⇌ (R)-3-Hydroxyhexanoyl-[acp] + NADP(+)  (intracellular)
   Genes: Dtpsy_2631 or Dtpsy_2744 or Dtpsy_3330

19. (3R)-3-Hydroxybutanoyl-[acyl-carrier-protein] hydro-lyase, EC 2.3.1.85, 2.3.1.86, 4.2.1.58, 4.2.1.59
   H2O + trans-Hex-2-enoyl-[acp] ⇌ (R)-3-Hydroxyhexanoyl-[acp]  (intracellular)
   Genes: Dtpsy_0541 or Dtpsy_1234

20. (3R)-3-Hydroxybutanoyl-[acyl-carrier protein]:NADP+ oxidoreductase, EC 1.1.1.100, 2.3.1.85, 2.3.1.86
   H(+) + acetoacetyl-[acyl-carrier protein] + NADPH ⇌ NADP(+) + (3R)-3-Hydroxybutanoyl-[acyl-carrier protein]  (intracellular)
   Genes: Dtpsy_2631 or Dtpsy_2744 or Dtpsy_3330

21. (3R)-3-Hydroxybutanoyl-[acyl-carrier-protein] hydro-lyase, EC 4.2.1.58, 4.2.1.59
   H2O + But-2-enoyl-[acyl-carrier protein] ⇌ (3R)-3-Hydroxybutanoyl-[acyl-carrier protein]  (intracellular)
   Genes: Dtpsy_0541 or Dtpsy_1234

22. Tetradecanoyl-[acyl-carrier protein]:malonyl-CoA C-acyltransferase(decarboxylating, oxoacyl- and enoyl-reducing and thioester-hydrolysing), EC 1.3.1.10, 2.3.1.85
   H(+) + trans-Tetradec-2-enoyl-[acp] + NADPH ⇌ NADP(+) + myristoyl-[acyl-carrier protein]  (intracellular)
   Genes: Dtpsy_1919

23. Tetradecanoyl-[acyl-carrier protein]:malonyl-[acyl-carrier-protein] C-acyltransferase (decarboxylating), EC 2.3.1.179, 2.3.1.180, 2.3.1.41, 2.3.1.85, 2.3.1.86
   CO(2) + 3-oxopalmitoyl-[acyl-carrier protein] + holo-[acyl-carrier protein] ⇌ carboxyacetyl-[acyl-carrier protein] + myristoyl-[acyl-carrier protein]  (intracellular)
   Genes: Dtpsy_2629 or Dtpsy_0542

24. Acyl-[acyl-carrier-protein]:malonyl-[acyl-carrier-protein] C-acyltransferase (decarboxylating), EC 2.3.1.179, 2.3.1.180, 2.3.1.41, 2.3.1.85, 2.3.1.86
   acetyl-[acyl-carrier protein] + carboxyacetyl-[acyl-carrier protein] ⇌ acetoacetyl-[acyl-carrier protein] + CO(2) + holo-[acyl-carrier protein]  (intracellular)
   Genes: Dtpsy_2633 or Dtpsy_0542 or Dtpsy_2629

25. acetyl-CoA:[acyl-carrier-protein] S-acetyltransferase, EC 2.3.1.179, 2.3.1.180, 2.3.1.38, 2.3.1.41, 2.3.1.85, 2.3.1.86
   CoA + acetyl-[acyl-carrier protein] ⇌ acetyl-CoA(4-) + holo-[acyl-carrier protein]  (intracellular)
   Genes: Dtpsy_2633

26. dodecanoyl-[acyl-carrier-protein]:malonyl-[acyl-carrier-protein] C-acyltransferase (decarboxylating), EC 2.3.1.179, 2.3.1.180, 2.3.1.41, 2.3.1.85, 2.3.1.86
   CO(2) + 3-Oxotetradecanoyl-[acp] + holo-[acyl-carrier protein] ⇌ carboxyacetyl-[acyl-carrier protein] + a dodecanoyl-[acp]  (intracellular)
   Genes: Dtpsy_2629 or Dtpsy_0542

27. Dodecanoyl-[acyl-carrier protein]:malonyl-CoA C-acyltransferase(decarboxylating, oxoacyl- and enoyl-reducing), EC 1.3.1.9, 2.3.1.86
   H(+) + NADH(2-) + trans-Dodec-2-enoyl-[acp] ⇌ a dodecanoyl-[acp] + NAD(+)  (intracellular)
   Genes: Dtpsy_1919

28. Dodecanoyl-[acyl-carrier protein]: malonyl-CoA C-acyltransferase(decarboxylating, oxoacyl- and enoyl-reducing and thioester-hydrolysing), EC 1.3.1.10, 2.3.1.85
   H(+) + trans-Dodec-2-enoyl-[acp] + NADPH ⇌ NADP(+) + a dodecanoyl-[acp]  (intracellular)
   Genes: Dtpsy_1919

29. Dodecanoyl-[acyl-carrier-protein] hydrolase, EC 3.1.2.14, 3.1.2.21
   H2O + a dodecanoyl-[acp] ⇌ H(+) + laurate + holo-[acyl-carrier protein]  (intracellular)

30. Decanoyl-[acyl-carrier protein]:malonyl-[acyl-carrier-protein] C-acyltransferase (decarboxylating), EC 2.3.1.179, 2.3.1.180, 2.3.1.41, 2.3.1.85, 2.3.1.86
   CO(2) + 3-Oxododecanoyl-[acp] + holo-[acyl-carrier protein] ⇌ decanoyl-[acyl-carrier protein] + carboxyacetyl-[acyl-carrier protein]  (intracellular)
   Genes: Dtpsy_2629 or Dtpsy_0542

31. Decanoyl-[acyl-carrier protein]:malonyl-CoA C-acyltransferase(decarboxylating, oxoacyl- and enoyl-reducing), EC 1.3.1.9, 2.3.1.86
   H(+) + NADH(2-) + trans-Dec-2-enoyl-[acp] ⇌ decanoyl-[acyl-carrier protein] + NAD(+)  (intracellular)
   Genes: Dtpsy_1919

32. Decanoyl-[acyl-carrier protein]:malonyl-CoA C-acyltransferase(decarboxylating, oxoacyl- and enoyl-reducing and thioester-hydrolysing), EC 1.3.1.10, 2.3.1.85
   H(+) + trans-Dec-2-enoyl-[acp] + NADPH ⇌ decanoyl-[acyl-carrier protein] + NADP(+)  (intracellular)
   Genes: Dtpsy_1919

33. Octanoyl-[acyl-carrier protein]:malonyl-CoA C-acyltransferase(decarboxylating, oxoacyl- and enoyl-reducing and thioester-hydrolysing), EC 1.3.1.10, 2.3.1.85
   H(+) + trans-Oct-2-enoyl-[acp] + NADPH ⇌ NADP(+) + octanoyl-[acyl-carrier protein]  (intracellular)
   Genes: Dtpsy_1919

34. Hexanoyl-[acyl-carrier protein]:oxoacyl- and enoyl-reducing and thioester-hydrolysing), EC 1.3.1.10, 2.3.1.85
   H(+) + trans-Hex-2-enoyl-[acp] + NADPH ⇌ Hexanoyl-[acp] + NADP(+)  (intracellular)
   Genes: Dtpsy_1919

35. hexanoyl-[acyl-carrier protein]:malonyl-[acyl-carrier-protein] C-acyltransferase (decarboxylating), EC 2.3.1.179, 2.3.1.180, 2.3.1.41, 2.3.1.85, 2.3.1.86
   CO(2) + 3-Oxooctanoyl-[acp] + holo-[acyl-carrier protein] ⇌ carboxyacetyl-[acyl-carrier protein] + Hexanoyl-[acp]  (intracellular)
   Genes: Dtpsy_2629 or Dtpsy_0542

36. Hexanoyl-[acyl-carrier protein]:malonyl-CoA C-acyltransferase(decarboxylating, oxoacyl- and enoyl-reducing), EC 1.3.1.9, 2.3.1.86
   H(+) + NADH(2-) + trans-Hex-2-enoyl-[acp] ⇌ Hexanoyl-[acp] + NAD(+)  (intracellular)
   Genes: Dtpsy_1919

37. Tetradecanoyl-[acyl-carrier protein]:malonyl-CoA C-acyltransferase(decarboxylating, oxoacyl- and enoyl-reducing), EC 1.3.1.9, 2.3.1.86
   H(+) + NADH(2-) + trans-Tetradec-2-enoyl-[acp] ⇌ myristoyl-[acyl-carrier protein] + NAD(+)  (intracellular)
   Genes: Dtpsy_1919

38. Octanoyl-[acyl-carrier protein]:malonyl-CoA C-acyltransferase(decarboxylating, oxoacyl- and enoyl-reducing), EC 1.3.1.9, 2.3.1.86
   H(+) + NADH(2-) + trans-Oct-2-enoyl-[acp] ⇌ NAD(+) + octanoyl-[acyl-carrier protein]  (intracellular)
   Genes: Dtpsy_1919

39. Butyryl-[acyl-carrier protein]:malonyl-CoA C-acyltransferase(decarboxylating, oxoacyl- and enoyl-reducing), EC 1.3.1.9, 2.3.1.86
   H(+) + NADH(2-) + But-2-enoyl-[acyl-carrier protein] ⇌ Butyryl-[acp] + NAD(+)  (intracellular)
   Genes: Dtpsy_1919

40. butyryl-[acyl-carrier protein]:malonyl-[acyl-carrier-protein] C-acyltransferase (decarboxylating), EC 2.3.1.179, 2.3.1.180, 2.3.1.41, 2.3.1.85, 2.3.1.86
   CO(2) + 3-Oxohexanoyl-[acp] + holo-[acyl-carrier protein] ⇌ carboxyacetyl-[acyl-carrier protein] + Butyryl-[acp]  (intracellular)
   Genes: Dtpsy_2629 or Dtpsy_0542

41. Butyryl-[acyl-carrier protein]:malonyl-CoA C-acyltransferase(decarboxylating, oxoacyl- and enoyl-reducing and thioester-hydrolysing), EC 1.3.1.10
   H(+) + But-2-enoyl-[acyl-carrier protein] + NADPH ⇌ Butyryl-[acp] + NADP(+)  (intracellular)
   Genes: Dtpsy_1919

42. Octanoyl-[acyl-carrier protein]:malonyl-[acyl-carrier-protein] C-acyltransferase (decarboxylating), EC 2.3.1.179, 2.3.1.180, 2.3.1.41, 2.3.1.85, 2.3.1.86
   CO(2) + 3-Oxodecanoyl-[acp] + holo-[acyl-carrier protein] ⇌ carboxyacetyl-[acyl-carrier protein] + octanoyl-[acyl-carrier protein]  (intracellular)
   Genes: Dtpsy_2629 or Dtpsy_0542

43. Malonyl-CoA:[acyl-carrier-protein] S-malonyltransferase, EC 2.3.1.0, 2.3.1.39, 2.3.1.85, 2.3.1.86
   CoA + carboxyacetyl-[acyl-carrier protein] ⇌ malonyl-CoA(5-) + holo-[acyl-carrier protein]  (intracellular)
   Genes: Dtpsy_2632

44. Acetyl-CoA:carbon-dioxide ligase (ADP-forming), EC 6.4.1.2
   H(+) + malonyl-CoA(5-) + ADP + phosphate ⇌ acetyl-CoA(4-) + ATP + bicarbonate  (intracellular)
   Genes: Dtpsy_2089 or Dtpsy_2594 or Dtpsy_2948 or Dtpsy_2949 or Dtpsy_3422

45. Palmitate:CoA ligase (AMP-forming), EC 6.2.1.12, 6.2.1.3
   diphosphate(3-) + AMP + palmitoyl-CoA ⇌ palmitate + CoA + ATP  (intracellular)
   Genes: Dtpsy_0461 or Dtpsy_1847 or Dtpsy_3299 or MetaCyc_GHOO_2059_MONOMER

Subsystem: Fatty acid biosynthesis